AGORA2 Streptococcus agalactiae GB00555: Glutamate metabolism
Organism: Streptococcus agalactiae GB00555
5 reactions and 5 genes.

reaction | equation | compartment | EC | gene rule | PMID
L-Alanine Transaminase | 2-Oxoglutarate + L-alanine <-> L-glutamate + Pyruvate | cytosol | 2.6.1.2 | 1154919.3.1041.peg | -
ATP:L-glutamate 1-phosphotransferase | ATP + L-glutamate + proton <-> ADP + L-Glutamyl 1-phosphate | cytosol | - | QOR44_RS08600 or SAG0328_RS111745 | -
Glutamine Synthetase | ATP + L-glutamate + Ammonium -> ADP + L-glutamine + proton + hydrogenphosphate | cytosol | 6.3.1.2 | 1154919.3.1905_18.peg | -
glutamate racemase | D-Glutamate <-> L-glutamate | cytosol | 5.1.1.3 | 1154919.3.969.peg | -
1-pyrroline-5-carboxylate dehydrogenase | 1-Pyrroline-5-carboxylate + 2 Water + Nicotinamide adenine dinucleotide -> L-glutamate + proton + Nicotinamide adenine dinucleotide - reduced | cytosol | 1.5.1.12 | - | -